One subsystem of Generated by getModelFromHomology using iCre (pramotec/GSMN_chlamy), a genome-scale metabolic model of an organism or community that the file does not name: 24 reactions and 10 genes.

1. acetyl-CoA C-acyltransferase (C6:0), EC 2.3.1.16, 2.3.1.9
   Acetyl-CoA + Butanoyl-CoA → 3-Oxohexanoyl-CoA + CoA  (mitochondria)
   Genes: g4469.t1 or g6811.t1
   Note: Included by getModelFromHomology

2. 3-hydroxyacyl-CoA dehydrogenase (C6:0), EC 1.1.1.211, 1.1.1.35
   3-Oxohexanoyl-CoA + H+ + NADH ⇌ (S)-3-Hydroxyhexanoyl-CoA + NAD+  (mitochondria)
   Genes: g14915.t1 or g15519.t1 or g17940.t1 or g18034.t1 or g9249.t1 or g9787.t1
   Note: Included by getModelFromHomology

3. enoyl-CoA hydratase (C6:0), EC 4.2.1.17, 4.2.1.74
   (S)-3-Hydroxyhexanoyl-CoA ⇌ H2O + trans-Hex-2-enoyl-CoA  (mitochondria)
   Genes: g8600.t1
   Note: Included by getModelFromHomology

4. trans-2-enoyl-CoA reductase (NADPH) (C6:0), EC 1.3.1.8
   H+ + trans-Hex-2-enoyl-CoA + NADPH → Hexanoyl-CoA (n-C6:0CoA) + NADP+  (mitochondria)
   Genes: g5629.t1
   Note: Included by getModelFromHomology

5. acetyl-CoA C-acyltransferase (C8:0), EC 2.3.1.9
   Acetyl-CoA + Hexanoyl-CoA (n-C6:0CoA) → 3-Oxooctanoyl-CoA + CoA  (mitochondria)
   Genes: g4469.t1 or g6811.t1
   Note: Included by getModelFromHomology

6. 3-hydroxyacyl-CoA dehydrogenase (C8:0), EC 1.1.1.211, 1.1.1.35
   3-Oxooctanoyl-CoA + H+ + NADH ⇌ (S)-3-Hydroxyoctanoyl-CoA + NAD+  (mitochondria)
   Genes: g14915.t1 or g15519.t1 or g17940.t1 or g18034.t1 or g9249.t1 or g9787.t1
   Note: Included by getModelFromHomology

7. enoyl-CoA hydratase (C8:0), EC 4.2.1.17, 4.2.1.74
   (S)-3-Hydroxyoctanoyl-CoA ⇌ H2O + trans-Oct-2-enoyl-CoA  (mitochondria)
   Genes: g8600.t1
   Note: Included by getModelFromHomology

8. trans-2-enoyl-CoA reductase (NADPH) (C8:0), EC 1.3.1.38, 1.3.1.8
   H+ + NADPH + trans-Oct-2-enoyl-CoA → NADP+ + Octanoyl-CoA (n-C8:0CoA)  (mitochondria)
   Genes: g5629.t1
   Note: Included by getModelFromHomology

9. acetyl-CoA C-acyltransferase (C10:0), EC 2.3.1.16, 2.3.1.9
   Acetyl-CoA + Octanoyl-CoA (n-C8:0CoA) → 3-Oxodecanoyl-CoA + CoA  (mitochondria)
   Genes: g4469.t1 or g6811.t1
   Note: Included by getModelFromHomology

10. 3-hydroxyacyl-CoA dehydrogenase (C10:0), EC 1.1.1.211, 1.1.1.35
   3-Oxodecanoyl-CoA + H+ + NADH ⇌ (S)-3-Hydroxydecanoyl-CoA + NAD+  (mitochondria)
   Genes: g14915.t1 or g15519.t1 or g17940.t1 or g18034.t1 or g9249.t1 or g9787.t1
   Note: Included by getModelFromHomology

11. enoyl-CoA hydratase (C10:0), EC 4.2.1.17, 4.2.1.74
   (S)-3-Hydroxydecanoyl-CoA ⇌ trans-Dec-2-enoyl-CoA + H2O  (mitochondria)
   Genes: g8600.t1
   Note: Included by getModelFromHomology

12. trans-2-enoyl-CoA reductase (NADPH) (C10:0), EC 1.3.1.8
   trans-Dec-2-enoyl-CoA + H+ + NADPH → Decanoyl-CoA (n-C10:0CoA) + NADP+  (mitochondria)
   Genes: g5629.t1
   Note: Included by getModelFromHomology

13. acetyl-CoA C-acyltransferase (C12:0), EC 2.3.1.9
   Acetyl-CoA + Decanoyl-CoA (n-C10:0CoA) → 3-Oxododecanoyl-CoA + CoA  (mitochondria)
   Genes: g4469.t1 or g6811.t1
   Note: Included by getModelFromHomology

14. 3-hydroxyacyl-CoA dehydrogenase (C12:0), EC 1.1.1.211, 1.1.1.35
   3-Oxododecanoyl-CoA + H+ + NADH ⇌ (S)-3-Hydroxydodecanoyl-CoA + NAD+  (mitochondria)
   Genes: g14915.t1 or g15519.t1 or g17940.t1 or g18034.t1 or g9249.t1 or g9787.t1
   Note: Included by getModelFromHomology

15. enoyl-CoA hydratase (C12:0), EC 4.2.1.17, 4.2.1.74
   (S)-3-Hydroxydodecanoyl-CoA ⇌ trans-Dodec-2-enoyl-CoA + H2O  (mitochondria)
   Genes: g8600.t1
   Note: Included by getModelFromHomology

16. trans-2-enoyl-CoA reductase (NADPH) (C12:0), EC 1.3.1.38, 1.3.1.8
   trans-Dodec-2-enoyl-CoA + H+ + NADPH → Dodecanoyl-CoA (n-C12:0CoA) + NADP+  (mitochondria)
   Genes: g5629.t1
   Note: Included by getModelFromHomology

17. acetyl-CoA C-acyltransferase (C14:0), EC 2.3.1.16, 2.3.1.9
   Acetyl-CoA + Dodecanoyl-CoA (n-C12:0CoA) → 3-Oxotetradecanoyl-CoA + CoA  (mitochondria)
   Genes: g4469.t1 or g6811.t1
   Note: Included by getModelFromHomology

18. 3-hydroxyacyl-CoA dehydrogenase (C14:0), EC 1.1.1.211, 1.1.1.35
   3-Oxotetradecanoyl-CoA + H+ + NADH ⇌ (S)-3-Hydroxytetradecanoyl-CoA + NAD+  (mitochondria)
   Genes: g14915.t1 or g15519.t1 or g17940.t1 or g18034.t1 or g9249.t1 or g9787.t1
   Note: Included by getModelFromHomology

19. enoyl-CoA hydratase (C14:0), EC 4.2.1.17, 4.2.1.74
   (S)-3-Hydroxytetradecanoyl-CoA ⇌ H2O + trans-Tetradec-2-enoyl-CoA  (mitochondria)
   Genes: g8600.t1
   Note: Included by getModelFromHomology

20. trans-2-enoyl-CoA reductase (NADPH) (C14:0), EC 1.3.1.38, 1.3.1.8
   H+ + NADPH + trans-Tetradec-2-enoyl-CoA → NADP+ + Tetradecanoyl-CoA (n-C14:0CoA)  (mitochondria)
   Genes: g5629.t1
   Note: Included by getModelFromHomology

21. acetyl-CoA C-acyltransferase (C16:0), EC 2.3.1.155, 2.3.1.16, 2.3.1.9
   Acetyl-CoA + Tetradecanoyl-CoA (n-C14:0CoA) → 3-Oxohexadecanoyl-CoA + CoA  (mitochondria)
   Genes: g4469.t1 or g6811.t1
   Note: Included by getModelFromHomology

22. 3-hydroxyacyl-CoA dehydrogenase (C16:0), EC 1.1.1.211, 1.1.1.35
   3-Oxohexadecanoyl-CoA + H+ + NADH ⇌ (S)-3-Hydroxyhexadecanoyl-CoA + NAD+  (mitochondria)
   Genes: g14915.t1 or g15519.t1 or g17940.t1 or g18034.t1 or g9249.t1 or g9787.t1
   Note: Included by getModelFromHomology

23. enoyl-CoA hydratase (C16:0), EC 4.2.1.17, 4.2.1.74
   (S)-3-Hydroxyhexadecanoyl-CoA ⇌ H2O + trans-Hexadec-2-enoyl-CoA  (mitochondria)
   Genes: g8600.t1
   Note: Included by getModelFromHomology

24. trans-2-enoyl-CoA reductase (NADPH) (C16:0), EC 1.3.1.38, 1.3.1.8
   H+ + trans-Hexadec-2-enoyl-CoA + NADPH → NADP+ + Palmitoyl-CoA (n-C16:0CoA)  (mitochondria)
   Genes: g5629.t1
   Note: Included by getModelFromHomology

Genes: g4469.t1, g6811.t1, g5629.t1, g8600.t1, g14915.t1, g15519.t1, g17940.t1, g18034.t1, g9249.t1, g9787.t1

Subsystem: Fatty acid elongation in mitochondria